Valine, leucine and isoleucine degradation in Collinsella tanakaei
Subsystem of 626935.0 (lanl/friendlyNets), a genome-scale metabolic model of Collinsella tanakaei. It holds 3 reactions and 1 gene.
The model file names no subsystems; reactions are grouped by the subsystem or pathway that their identifiers have in BiGG, VMH, KEGG or MetaCyc, so a group may be only a fragment of its pathway.

reaction | equation | compartment | EC | gene rule | PMID
rxn01575_c0: L-Isoleucine:2-oxoglutarate aminotransferase | 2-Oxoglutarate + L-Isoleucine <=> 3MOP + L-Glutamate | cytosol | 2.6.1.42 | PWM22141.1 | -
rxn00903_c0: L-Valine:2-oxoglutarate aminotransferase | L-Valine + 2-Oxoglutarate <=> L-Glutamate + 3-Methyl-2-oxobutanoate | cytosol | 2.6.1.42, 2.6.1.6 | PWM22141.1 | -
rxn00806_c0: L-Leucine:2-oxoglutarate aminotransferase | 2-Oxoglutarate + L-Leucine <=> 4MOP + L-Glutamate | cytosol | 2.6.1.42, 2.6.1.6, 2.6.1.67 | PWM22141.1 | -